bin_41 (hariszaf/microbetag): Histidine metabolism
Organism: an organism or community that the file does not name
14 reactions and 17 genes.
The model file names no subsystems; reactions are grouped by the subsystem or pathway that their identifiers have in BiGG, VMH, KEGG or MetaCyc, so a group may be only a fragment of its pathway.

1. Phosphoribosylpyrophosphate synthetase, EC 2.7.6.1
   ATP + Alpha-D-Ribose 5-phosphate <=> AMP + H+ + 5-Phospho-alpha-D-ribose 1-diphosphate  (cytosol)
   Genes: bin_41_peg_299 or bin_41_peg_4548
   MetaNetX MNXR103215

2. ATP phosphoribosyltransferase, EC 2.4.2.17
   ATP + 5-Phospho-alpha-D-ribose 1-diphosphate => Diphosphate + 1-(5-Phosphoribosyl)-ATP  (cytosol)
   Genes: bin_41_peg_6020
   Rhea 18473, 18474; KEGG R01071; MetaNetX MNXR96132

3. Phosphoribosyl-ATP pyrophosphatase, EC 3.6.1.31
   H2O + 1-(5-Phosphoribosyl)-ATP => H+ + Diphosphate + 1-(5-Phosphoribosyl)-AMP  (cytosol)
   Genes: bin_41_peg_1067 or bin_41_peg_2547
   Rhea 22828, 22829; KEGG R04035; MetaNetX MNXR103155

4. Phosphoribosyl-AMP cyclohydrolase, EC 3.5.4.19
   H2O + 1-(5-Phosphoribosyl)-AMP => 1-(5-Phosphoribosyl)-5-[(5-phosphoribosylamino)methylideneamino]imidazole-4-carboxamide  (cytosol)
   Genes: bin_41_peg_2547
   Rhea 20049, 20050; KEGG R04037; MetaNetX MNXR103154

5. 1-(5-phosphoribosyl)-5-[(5-phosphoribosylamino)methylideneamino)imidazole-4-carboxamide isomerase, EC 5.3.1.16
   1-(5-Phosphoribosyl)-5-[(5-phosphoribosylamino)methylideneamino]imidazole-4-carboxamide <=> 5-[(5-phospho-1-deoxyribulos-1-ylamino)methylideneamino]-1-(5-phosphoribosyl)imidazole-4-carboxamide  (cytosol)
   Genes: bin_41_peg_1677
   Rhea 15469, 15470; KEGG R04640; MetaNetX MNXR103169

6. Imidazole-glycerol-3-phosphate synthase, EC 2.4.2.-, 4.1.3.-
   L-Glutamine + 5-[(5-phospho-1-deoxyribulos-1-ylamino)methylideneamino]-1-(5-phosphoribosyl)imidazole-4-carboxamide => 5-Amino-1-(5-Phospho-D-ribosyl)imidazole-4-carboxamide + D-erythro-1-(Imidazol-4-yl)glycerol 3-phosphate + L-Glutamate + H+  (cytosol)
   Genes: bin_41_peg_1528 or bin_41_peg_4687 or (bin_41_peg_1528 and bin_41_peg_4687)
   Rhea 24793, 24794; KEGG R04558; MetaNetX MNXR100811

7. Imidazoleglycerol-phosphate dehydratase, EC 4.2.1.19
   D-erythro-1-(Imidazol-4-yl)glycerol 3-phosphate => H2O + 3-(Imidazol-4-yl)-2-oxopropyl phosphate  (cytosol)
   Genes: bin_41_peg_4686
   Rhea 11040, 11041; KEGG R03457; MetaNetX MNXR100813

8. Histidinol-phosphate transaminase, EC 2.6.1.9
   L-Glutamate + 3-(Imidazol-4-yl)-2-oxopropyl phosphate => 2-Oxoglutarate + L-Histidinol phosphate  (cytosol)
   Genes: bin_41_peg_6880
   Rhea 23744, 23745; KEGG R03243; MetaNetX MNXR95852

9. Histidinol-phosphatase, EC 3.1.3.15
   H2O + L-Histidinol phosphate => L-Histidinol + Phosphate  (cytosol)
   Genes: bin_41_peg_4018 or bin_41_peg_4686 or bin_41_peg_5276 or bin_41_peg_6325
   Rhea 14465, 14466; KEGG R03013; MetaNetX MNXR100642

10. Histidinol dehydrogenase, EC 1.1.1.23
   H2O + L-Histidinol + 2 NAD+ => 3 H+ + L-Histidine + 2 NADH  (cytosol)
   Genes: bin_41_peg_7111
   Rhea 20641, 20642; KEGG R01158; MetaNetX MNXR100587

11. Histidase r, EC 4.3.1.3
   L-Histidine => Ammonium + Urocanate  (cytosol)
   Genes: bin_41_peg_5207
   Rhea 21232, 21233; KEGG R01168; MetaNetX MNXR100639

12. Urocanase, EC 4.2.1.49
   H2O + Urocanate => 4-Imidazolone-5-propanoate  (cytosol)
   Genes: bin_41_peg_5205
   Rhea 13101, 13102; KEGG R02914; MetaNetX MNXR105150

13. Histidinol dehydrogenase step (Histidinal forming)
   L-Histidinol + NAD+ <=> H+ + L-histidinal + NADH  (cytosol)
   Genes: bin_41_peg_1206

14. Histidinol dehydrogenase (histidine forming)
   H2O + L-histidinal + NAD+ => 2 H+ + L-Histidine + NADH  (cytosol)
   Genes: bin_41_peg_1206

Genes: bin_41_peg_6020, bin_41_peg_5207, bin_41_peg_7111, bin_41_peg_1206, bin_41_peg_4018, bin_41_peg_4686, bin_41_peg_5276, bin_41_peg_6325, bin_41_peg_6880, bin_41_peg_1528, bin_41_peg_4687, bin_41_peg_2547, bin_41_peg_1067, bin_41_peg_1677, bin_41_peg_299, bin_41_peg_4548, bin_41_peg_5205